One subsystem of Lactobacillus casei strain Lc1542 (Tjmoutinho/Lactobacillus), a genome-scale metabolic model of Lacticaseibacillus casei: 4 reactions and 2 genes.
The model file names no subsystems; reactions are grouped by the subsystem or pathway that their identifiers have in BiGG, VMH, KEGG or MetaCyc, so a group may be only a fragment of its pathway.

1. rxn04779, EC 3.5.4.-
   H2O + H+ + Cyromazine ⇌ NH3 + N-Cyclopropylammeline  (cytosol)
   Genes: 1582__SBML_DOT0SBML_DOT__peg_._1891

2. rxn04780, EC 3.5.4.-
   H2O + H+ + N-Cyclopropylammeline ⇌ NH3 + N-Cyclopropylammelide  (cytosol)
   Genes: 1582__SBML_DOT0SBML_DOT__peg_._1891

3. rxn04781, EC 3.5.4.-
   H2O + H+ + N-Cyclopropylammelide ⇌ Cyanuric acid + Cyclopropylamine  (cytosol)
   Genes: 1582__SBML_DOT0SBML_DOT__peg_._1891

4. biuret amidohydrolase, EC 3.5.1.84
   H2O + Biuret ⇌ NH3 + Allophanate  (cytosol)
   Genes: 1582__SBML_DOT0SBML_DOT__peg_._418

Genes: 1582__SBML_DOT0SBML_DOT__peg_._1891, 1582__SBML_DOT0SBML_DOT__peg_._418

Subsystem: Atrazine degradation